One subsystem of Model Exported from COBRA Toolbox (rangel10/tesis-repo), a genome-scale metabolic model of Saccharomyces cerevisiae S288C: 44 reactions and 4 genes.

1. AKG transporter  peroxisome
   2-Oxoglutarate [cytoplasm] ⇌ 2-Oxoglutarate [peroxisome]

2. 3  4 hydroxyphenyl pyruvate peroxisomal transport via proton symport
   3-(4-Hydroxyphenyl)pyruvate [cytoplasm] + H+ [cytoplasm] ⇌ 3-(4-Hydroxyphenyl)pyruvate [peroxisome] + H+ [peroxisome]

3. Acetylcarnitine transport out of peroxisome
   O Acetylcarnitine [peroxisome] → O Acetylcarnitine [cytoplasm]

4. Acetate transport  peroxisomal
   Acetate [cytoplasm] ⇌ Acetate [peroxisome]

5. ADPATP transporter  peroxisomal
   ADP [peroxisome] + ATP [cytoplasm] + H+ [peroxisome] → ADP [cytoplasm] + ATP [peroxisome] + H+ [cytoplasm]
   Genes: ANT1

6. Aspartate glutamate peroxisomal shuttle
   L-Aspartate [cytoplasm] + L-Glutamate [peroxisome] ⇌ L-Aspartate [peroxisome] + L-Glutamate [cytoplasm]

7. AMPATP transporter  peroxisomal
   AMP [peroxisome] + ATP [cytoplasm] + H+ [peroxisome] → ATP [peroxisome] + AMP [cytoplasm] + H+ [cytoplasm]
   Genes: ANT1

8. CO2 peroxisomal transport
   CO2 [cytoplasm] ⇌ CO2 [peroxisome]

9. Carnitine acetylcarnitine carrier  peroxisomal
   O Acetylcarnitine [peroxisome] + L-Carnitine [cytoplasm] → O Acetylcarnitine [cytoplasm] + L-Carnitine [peroxisome]

10. Carnitine transport into peroxsiome
   L-Carnitine [cytoplasm] → L-Carnitine [peroxisome]

11. 4 hydroxy 2 oxoglutarate peroxisomal transport via diffusion
   4 Hydroxy 2 oxoglutarate [cytoplasm] ⇌ 4 Hydroxy 2 oxoglutarate [peroxisome]

12. Cystathione peroxisomal transport
   L-Cystathionine [cytoplasm] ⇌ L-Cystathionine [peroxisome]

13. L erythro 4 hydroxyglutamate peroxisomal transport via diffusion
   L erythro 4 Hydroxyglutamate [cytoplasm] ⇌ L erythro 4 Hydroxyglutamate [peroxisome]

14. Fatty acid peroxisomal transport
   Decanoate (n-C10:0) [cytoplasm] → Decanoate (n-C10:0) [peroxisome]

15. Fatty acid peroxisomal transport
   Dodecanoate (n-C12:0) [cytoplasm] → Dodecanoate (n-C12:0) [peroxisome]

16. Fatty acid peroxisomal transport via ABC system
   ATP [peroxisome] + H2O [peroxisome] + Tetradecanoyl-CoA (n-C14:0CoA) [cytoplasm] → ADP [peroxisome] + H+ [peroxisome] + Phosphate [peroxisome] + Tetradecanoyl-CoA (n-C14:0CoA) [peroxisome]
   Genes: PXA1 and PXA2

17. Fatty acid peroxisomal transport
   Tetradecanoate (n-C14:0) [cytoplasm] → Tetradecanoate (n-C14:0) [peroxisome]

18. Fatty acid peroxisomal transport via ABC system
   ATP [peroxisome] + H2O [peroxisome] + Tetradecenoyl-CoA (n-C14:1CoA) [cytoplasm] → ADP [peroxisome] + H+ [peroxisome] + Phosphate [peroxisome] + Tetradecenoyl-CoA (n-C14:1CoA) [peroxisome]
   Genes: PXA1 and PXA2

19. Fatty acid peroxisomal transport
   Tetradecenoate (n-C14:1) [cytoplasm] → Tetradecenoate (n-C14:1) [peroxisome]

20. Fatty acyl CoA peroxisomal transport via ABC system
   ATP [peroxisome] + H2O [peroxisome] + Palmitoyl-CoA (n-C16:0CoA) [cytoplasm] → ADP [peroxisome] + H+ [peroxisome] + Phosphate [peroxisome] + Palmitoyl-CoA (n-C16:0CoA) [peroxisome]
   Genes: PXA1 and PXA2

21. Fatty acid peroxisomal transport
   Hexadecanoate (n-C16:0) [cytoplasm] → Hexadecanoate (n-C16:0) [peroxisome]

22. Fatty acyl CoA peroxisomal transport via ABC system
   ATP [peroxisome] + H2O [peroxisome] + Hexadecenoyl-CoA (n-C16:1CoA) [cytoplasm] → ADP [peroxisome] + H+ [peroxisome] + Hexadecenoyl-CoA (n-C16:1CoA) [peroxisome] + Phosphate [peroxisome]
   Genes: PXA1 and PXA2

23. Fatty acid peroxisomal transport
   Hexadecenoate (n-C16:1) [cytoplasm] → Hexadecenoate (n-C16:1) [peroxisome]

24. Fatty acyl CoA transport via ABC system
   ATP [peroxisome] + H2O [peroxisome] + Stearoyl-CoA (n-C18:0CoA) [cytoplasm] → ADP [peroxisome] + H+ [peroxisome] + Phosphate [peroxisome] + Stearoyl-CoA (n-C18:0CoA) [peroxisome]
   Genes: PXA1 and PXA2

25. Fatty acyl CoA peroxisomal transport via ABC system
   ATP [peroxisome] + H2O [peroxisome] + Octadecenoyl-CoA (n-C18:1CoA) [cytoplasm] → ADP [peroxisome] + H+ [peroxisome] + Phosphate [peroxisome] + Octadecenoyl-CoA (n-C18:1CoA) [peroxisome]
   Genes: PXA1 and PXA2

26. Fatty acyl CoA peroxisomal transport via ABC system
   ATP [peroxisome] + H2O [peroxisome] + Octadecynoyl CoA n C182CoA [cytoplasm] → ADP [peroxisome] + H+ [peroxisome] + Phosphate [peroxisome] + Octadecynoyl CoA n C182CoA [peroxisome]
   Genes: PXA1 and PXA2

27. Fatty acid peroxisomal transport
   Tetracosanoate n C240 [cytoplasm] → Tetracosanoate n C240 [peroxisome]
   Genes: FAT1

28. Fatty acid peroxisomal transport
   Hexacosanoate n C260 [cytoplasm] → Hexacosanoate n C260 [peroxisome]
   Genes: FAT1

29. Fatty acid peroxisomal transport
   Octanoate (n-C8:0) [cytoplasm] → Octanoate (n-C8:0) [peroxisome]

30. Glyoxylate transport  peroxisomal
   Glyoxylate [cytoplasm] ⇌ Glyoxylate [peroxisome]

31. H2O transport  peroxisomal
   H2O [cytoplasm] ⇌ H2O [peroxisome]

32. Homocysteine peroxisomal transport via proton symport
   H+ [cytoplasm] + L-Homocysteine [cytoplasm] ⇌ H+ [peroxisome] + L-Homocysteine [peroxisome]

33. Fatty acid intracellular transport
   Hexacosanoyl CoA n C260CoA [cytoplasm] ⇌ Hexacosanoyl CoA n C260CoA [peroxisome]

34. Ammonia peroxisomal transport
   Ammonium [cytoplasm] ⇌ Ammonium [peroxisome]

35. NMN peroxisomal transport via proton symport
   H+ [cytoplasm] + NMN [cytoplasm] ⇌ H+ [peroxisome] + NMN [peroxisome]

36. Phosphate peroxisomal transport via proton symport
   H+ [cytoplasm] + Phosphate [cytoplasm] ⇌ H+ [peroxisome] + Phosphate [peroxisome]

37. Pyruvate peroxisomal transport via proton symport
   H+ [cytoplasm] + Pyruvate [cytoplasm] ⇌ H+ [peroxisome] + Pyruvate [peroxisome]

38. Oxidized thioredoxin peroxisomal transport via diffusion
   Oxidized thioredoxin [cytoplasm] ⇌ Oxidized thioredoxin [peroxisome]

39. Reduced thioredoxin peroxisomal transport via diffusion
   Reduced thioredoxin [cytoplasm] ⇌ Reduced thioredoxin [peroxisome]

40. Fatty acid intracellular transport
   Tetracosanoyl CoA n C240CoA [cytoplasm] ⇌ Tetracosanoyl CoA n C240CoA [peroxisome]

41. Tyrosine peroxisomal transport via proton symport
   H+ [cytoplasm] + L-Tyrosine [cytoplasm] ⇌ H+ [peroxisome] + L-Tyrosine [peroxisome]

42. Citrateisocitrate antiport into peroxisome
   Citrate [cytoplasm] + Isocitrate [peroxisome] ⇌ Citrate [peroxisome] + Isocitrate [cytoplasm]

43. Citratemalate antiport into peroxisome
   Citrate [peroxisome] + L-Malate [cytoplasm] ⇌ Citrate [cytoplasm] + L-Malate [peroxisome]

44. Malateoxaloacetate shuttle
   L-Malate [peroxisome] + Oxaloacetate [cytoplasm] ⇌ L-Malate [cytoplasm] + Oxaloacetate [peroxisome]

Subsystem: Transport, Peroxisomal